HOP92 (SysBioChalmers/EnzymeConstrained_humanModels): Beta oxidation of odd-chain fatty acids (mitochondrial)
Organism: Homo sapiens
38 reactions and 11 genes.

reaction | equation | compartment | EC | gene rule | PMID
Medium-Chain Acyl Coenzyme A Dehydrogenase | FAD + heneicosanoyl-CoA -> (2E)-heneicosenoyl-CoA + FADH2 | mitochondria | 1.3.8.7, 1.3.8.8, 1.3.8.9, 1.3.99.- | ACADVL or ACADM or ACAD9 | -
Enoyl Coenzyme A Hydratase | (2E)-heneicosenoyl-CoA + H2O -> 3-hydroxyheneicosanoyl-CoA | mitochondria | 4.2.1.17 | HADHA and EHHADH and ECHS1 | -
3-Hydroxyacyl Coenzyme A Dehydrogenase | 3-hydroxyheneicosanoyl-CoA + NAD+ -> 3-oxoheneicosanoyl-CoA + H+ + NADH | mitochondria | 1.1.1.35, 1.1.1.211 | HSD17B10 and HADHA and HADH | -
Acetyl Coenzyme A C-Acyltransferase | 3-oxoheneicosanoyl-CoA + CoA -> acetyl-CoA + nonadecanoyl-CoA | mitochondria | 2.3.1.16, 1.1.1.211 | HADHA and HADHB and ACAA2 | -
Medium-Chain Acyl Coenzyme A Dehydrogenase | FAD + nonadecanoyl-CoA -> (2E)-nonadecenoyl-CoA + FADH2 | mitochondria | 1.3.8.7, 1.3.8.8, 1.3.8.9, 1.3.99.- | ACADVL or ACADM or ACAD9 | -
Enoyl Coenzyme A Hydratase | (2E)-nonadecenoyl-CoA + H2O -> 3-hydroxynonadecanoyl-CoA | mitochondria | 4.2.1.17 | HADHA and EHHADH and ECHS1 | -
3-Hydroxyacyl Coenzyme A Dehydrogenase | 3-hydroxynonadecanoyl-CoA + NAD+ -> 3-oxononadecanoyl-CoA + H+ + NADH | mitochondria | 1.1.1.35, 1.1.1.211 | HSD17B10 and HADHA and HADH | -
Acetyl Coenzyme A C-Acyltransferase | 3-oxononadecanoyl-CoA + CoA -> acetyl-CoA + heptadecanoyl-CoA | mitochondria | 2.3.1.16, 1.1.1.211 | HADHA and HADHB and ACAA2 | -
Medium-Chain Acyl Coenzyme A Dehydrogenase | FAD + heptadecanoyl-CoA -> (2E)-heptadecenoyl-CoA + FADH2 | mitochondria | 1.3.8.7, 1.3.8.8, 1.3.8.9, 1.3.99.- | ACADVL or ACADM or ACAD9 | -
Enoyl Coenzyme A Hydratase | (2E)-heptadecenoyl-CoA + H2O -> 3-hydroxyheptadecanoyl-CoA | mitochondria | 4.2.1.17 | HADHA and EHHADH and ECHS1 | -
3-Hydroxyacyl Coenzyme A Dehydrogenase | 3-hydroxyheptadecanoyl-CoA + NAD+ -> 3-oxoheptadecanoyl-CoA + H+ + NADH | mitochondria | 1.1.1.35, 1.1.1.211 | HSD17B10 and HADHA and HADH | -
Acetyl Coenzyme A C-Acyltransferase | 3-oxoheptadecanoyl-CoA + CoA -> acetyl-CoA + pentadecanoyl-CoA | mitochondria | 2.3.1.16, 1.1.1.211 | HADHA and HADHB and ACAA2 | -
Medium-Chain Acyl Coenzyme A Dehydrogenase | FAD + pentadecanoyl-CoA -> (2E)-pentadecenoyl-CoA + FADH2 | mitochondria | 1.3.8.7, 1.3.8.8, 1.3.8.9, 1.3.99.- | ACADVL or ACADM or ACAD9 | -
Enoyl Coenzyme A Hydratase | (2E)-pentadecenoyl-CoA + H2O -> 3-hydroxypentadecanoyl-CoA | mitochondria | 4.2.1.17 | HADHA and EHHADH and ECHS1 | -
3-Hydroxyacyl Coenzyme A Dehydrogenase | 3-hydroxypentadecanoyl-CoA + NAD+ -> 3-oxopentadecanoyl-CoA + H+ + NADH | mitochondria | 1.1.1.35, 1.1.1.211 | HSD17B10 and HADHA and HADH | -
Acetyl Coenzyme A C-Acyltransferase | 3-oxopentadecanoyl-CoA + CoA -> acetyl-CoA + tridecanoyl-CoA | mitochondria | 2.3.1.16, 1.1.1.211 | HADHA and HADHB and ACAA2 | -
Medium-Chain Acyl Coenzyme A Dehydrogenase | FAD + tridecanoyl-CoA -> (2E)-tridecenoyl-CoA + FADH2 | mitochondria | 1.3.8.7, 1.3.8.8, 1.3.8.9, 1.3.99.- | ACADVL or ACADM or ACAD9 | -
Enoyl Coenzyme A Hydratase | (2E)-tridecenoyl-CoA + H2O -> 3-hydroxytridecanoyl-CoA | mitochondria | 4.2.1.17 | HADHA and EHHADH and ECHS1 | -
3-Hydroxyacyl Coenzyme A Dehydrogenase | 3-hydroxytridecanoyl-CoA + NAD+ -> 3-oxotridecanoyl-CoA + H+ + NADH | mitochondria | 1.1.1.35, 1.1.1.211 | HSD17B10 and HADHA and HADH | -
Acetyl Coenzyme A C-Acyltransferase | 3-oxotridecanoyl-CoA + CoA -> acetyl-CoA + undecanoyl-CoA | mitochondria | 2.3.1.16, 1.1.1.211 | HADHA and HADHB and ACAA2 | -
Medium-Chain Acyl Coenzyme A Dehydrogenase | FAD + undecanoyl-CoA -> (2E)-undecenoyl-CoA + FADH2 | mitochondria | 1.3.8.7, 1.3.99.- | ACADM or ACAD9 | -
Enoyl Coenzyme A Hydratase | (2E)-undecenoyl-CoA + H2O -> 3-hydroxyundecanoyl-CoA | mitochondria | 4.2.1.17 | HADHA and EHHADH and ECHS1 | -
3-Hydroxyacyl Coenzyme A Dehydrogenase | 3-hydroxyundecanoyl-CoA + NAD+ -> 3-oxoundecanoyl-CoA + H+ + NADH | mitochondria | 1.1.1.35, 1.1.1.211 | HSD17B10 and HADHA and HADH | -
Acetyl Coenzyme A C-Acyltransferase | 3-oxoundecanoyl-CoA + CoA -> acetyl-CoA + nonanoyl-CoA | mitochondria | 2.3.1.16, 1.1.1.211 | HADHA and HADHB and ACAA2 | -
Medium-Chain Acyl Coenzyme A Dehydrogenase | FAD + nonanoyl-CoA -> (2E)-nonenoyl-CoA + FADH2 | mitochondria | 1.3.8.7, 1.3.99.- | ACADM or ACAD9 | -
Enoyl Coenzyme A Hydratase | (2E)-nonenoyl-CoA + H2O -> 3-hydroxynonanoyl-CoA | mitochondria | 4.2.1.17 | HADHA and EHHADH and ECHS1 | -
3-Hydroxyacyl Coenzyme A Dehydrogenase | 3-hydroxynonanoyl-CoA + NAD+ -> 3-oxononanoyl-CoA + H+ + NADH | mitochondria | 1.1.1.35, 1.1.1.211 | HSD17B10 and HADHA and HADH | -
Acetyl Coenzyme A C-Acyltransferase | 3-oxononanoyl-CoA + CoA -> acetyl-CoA + heptanoyl-CoA | mitochondria | 2.3.1.16, 1.1.1.211 | HADHA and HADHB and ACAA2 | -
Medium-Chain Acyl Coenzyme A Dehydrogenase | FAD + heptanoyl-CoA -> (2E)-heptenoyl-CoA + FADH2 | mitochondria | 1.3.8.7, 1.3.99.- | ACADM or ACAD9 | -
Enoyl Coenzyme A Hydratase | (2E)-heptenoyl-CoA + H2O -> 3-hydroxyheptanoyl-CoA | mitochondria | 4.2.1.17 | HADHA and EHHADH and ECHS1 | -
3-Hydroxyacyl Coenzyme A Dehydrogenase | 3-hydroxyheptanoyl-CoA + NAD+ -> 3-oxoheptanoyl-CoA + H+ + NADH | mitochondria | 1.1.1.35, 1.1.1.211 | HSD17B10 and HADHA and HADH | -
Acetyl Coenzyme A C-Acyltransferase | 3-oxoheptanoyl-CoA + CoA -> acetyl-CoA + pentanoyl-CoA | mitochondria | 2.3.1.16, 1.1.1.211 | HADHA and HADHB and ACAA2 | -
2-Methyl-Branched-Chain-Enoyl Coenzyme A Reductase | FAD + pentanoyl-CoA -> (2E)-pentenoyl-CoA + FADH2 | mitochondria | 1.3.8.5 | ACADSB | -
Enoyl Coenzyme A Hydratase | (2E)-pentenoyl-CoA + H2O -> 3-hydroxypentanoyl-CoA | mitochondria | 4.2.1.17 | HADHA and EHHADH and ECHS1 | -
3-Hydroxyacyl Coenzyme A Dehydrogenase | 3-hydroxypentanoyl-CoA + NAD+ -> 3-oxopentanoyl-CoA + H+ + NADH | mitochondria | 1.1.1.35, 1.1.1.211 | HSD17B10 and HADHA and HADH | -
Acetyl Coenzyme A C-Acyltransferase | 3-oxopentanoyl-CoA + CoA -> acetyl-CoA + propanoyl-CoA | mitochondria | 2.3.1.16, 1.1.1.211 | HADHA and HADHB and ACAA2 | -
HMR 3396 | (10Z)-heptadecenoyl-CoA + 7 CoA + 6 FAD + 7 H2O + 7 NAD+ -> 7 acetyl-CoA + 6 FADH2 + 7 H+ + 7 NADH + propanoyl-CoA | mitochondria | - | - | -
HMR 3397 | 9-heptadecenoyl-CoA + 7 CoA + 6 FAD + 7 H2O + 7 NAD+ -> 7 acetyl-CoA + 6 FADH2 + 7 H+ + 7 NADH + propanoyl-CoA | mitochondria | - | - | -